Glycolysis/gluconeogenesis in Streptococcus intermedius F0395
Subsystem of AGORA2 Streptococcus intermedius F0395, a genome-scale metabolic model of Streptococcus intermedius F0395, version 2.01. It holds 30 reactions and 48 genes.

1. 6-phospho-beta-glucosidase (6PHBG), EC 3.2.1.86
   Water + Salicin 6-phosphate → 2-(Hydroxymethyl)phenol + D-Glucose 6-phosphate  (cytosol)
   Genes: WP_003070536.1 or WP_003070907.1 or HMPREF9682_RS07280 or HMPREF9682_RS07360 or HMPREF9682_RS07275 or WP_003070872.1 or WP_003070873.1
   MetaNetX MNXR68225

2. alpha-D-Glucose 6-phosphate ketol-isomerase (G6PI), EC 5.3.1.9
   D-Glucose 6-phosphate ⇌ beta-D-glucose 6-phosphate  (cytosol)
   Genes: WP_003071028.1 or HMPREF9682_RS07770
   MetaNetX MNXR69084

3. beta-D-Glucose 6-phosphate ketol-isomerase (G6PI3), EC 5.3.1.9
   beta-D-glucose 6-phosphate ⇌ D-Fructose 6-phosphate  (cytosol)
   Genes: WP_003071028.1 or HMPREF9682_RS07770
   MetaNetX MNXR82946

4. Phosphofructokinase (PFK), EC 2.7.1.11
   ATP + D-Fructose 6-phosphate → ADP + D-Fructose 1,6-bisphosphate + proton  (cytosol)
   Genes: 857292.4.838_22.peg
   MetaNetX MNXR102507

5. Fructose-Bisphosphate Aldolase (FBA), EC 4.1.2.13
   D-Fructose 1,6-bisphosphate ⇌ Dihydroxyacetone phosphate + Glyceraldehyde 3-phosphate  (cytosol)
   Genes: 857292.4.1172_5.peg
   Rhea 14732; KEGG R01068; MetaNetX MNXR99459

6. Triose-Phosphate Isomerase (TPI), EC 5.3.1.1
   Dihydroxyacetone phosphate ⇌ Glyceraldehyde 3-phosphate  (cytosol)
   Genes: 857292.4.1910_45.peg or 857292.4.256_45.peg
   KEGG R01015; MetaNetX MNXR104918

7. Glyceraldehyde-3-Phosphate Dehydrogenase (GAPD), EC 1.2.1.12, 1.2.1.59
   Glyceraldehyde 3-phosphate + Nicotinamide adenine dinucleotide + hydrogenphosphate ⇌ 3-Phospho-D-glyceroyl phosphate + proton + Nicotinamide adenine dinucleotide - reduced  (cytosol)
   Genes: 857292.4.1591_11.peg
   Rhea 10303; KEGG R01061; MetaNetX MNXR100040

8. Phosphoglycerate Kinase (PGK), EC 2.7.2.3
   3-Phospho-D-glycerate + ATP ⇌ 3-Phospho-D-glyceroyl phosphate + ADP  (cytosol)
   Genes: 857292.4.1465_30.peg
   Rhea 14804; KEGG R01512; MetaNetX MNXR102538

9. Fructose-Bisphosphatase (FBP), EC 3.1.3.11
   D-Fructose 1,6-bisphosphate + Water → D-Fructose 6-phosphate + hydrogenphosphate  (cytosol)
   Genes: 857292.4.404_9.peg
   MetaNetX MNXR99465

10. Glucose-6-Phosphate Isomerase (PGI), EC 5.3.1.9
   D-Glucose 6-phosphate ⇌ D-Fructose 6-phosphate  (cytosol)
   Genes: 857292.4.1613_27.peg
   MetaNetX MNXR102535

11. Phosphoglucomutase (PGMT), EC 5.4.2.2, 5.4.2.5, 5.4.2.8
   D-Glucose 1-phosphate ⇌ D-Glucose 6-phosphate  (cytosol)
   Genes: WP_003069722.1 or HMPREF9682_RS03525 or WP_003069478.1
   KEGG R08639; MetaNetX MNXR102548

12. Salicin 6 phosphate glucohydrolase (6PHBG2), EC 3.2.1.86
   Water + Salicin 6-phosphate → 2-(Hydroxymethyl)phenol + beta-D-glucose 6-phosphate  (cytosol)
   Genes: (WP_003070536.1 or WP_003070907.1 or HMPREF9682_RS07280 or HMPREF9682_RS07275 or HMPREF9682_RS07360 or WP_003070872.1 or WP_003070873.1) or (WP_003070907.1 or HMPREF9682_RS07280 or WP_003070536.1 or WP_003070872.1 or WP_003070873.1 or HMPREF9682_RS07360 or HMPREF9682_RS07275)
   MetaNetX MNXR54928

13. Arbutin 6-phosphate glucohydrolase (AB6PGH), EC 3.2.1.86
   Arbutin 6-phosphate + Water → D-Glucose 6-phosphate + Hydroquinone  (cytosol)
   Genes: WP_003070873.1 or WP_003070872.1 or HMPREF9682_RS07275 or HMPREF9682_RS07360 or HMPREF9682_RS07280 or WP_003070907.1 or WP_003070536.1
   MetaNetX MNXR80352

14. Arbutin 6-phosphate glucohydrolase (AB6PGH2), EC 3.2.1.86
   Arbutin 6-phosphate + Water → beta-D-glucose 6-phosphate + Hydroquinone  (cytosol)
   Genes: (WP_003070907.1 or HMPREF9682_RS07280 or WP_003070536.1 or WP_003070872.1 or WP_003070873.1 or HMPREF9682_RS07275 or HMPREF9682_RS07360) or (WP_003070907.1 or HMPREF9682_RS07280 or WP_003070536.1 or WP_003070872.1 or WP_003070873.1 or HMPREF9682_RS07360 or HMPREF9682_RS07275)
   MetaNetX MNXR79708

15. Acetyl Coenzyme A Synthetase (ACS), EC 6.2.1.1
   Acetate + ATP + Coenzyme A → Acetyl-CoA + AMP + Diphosphate  (cytosol)
   Rhea 23179; KEGG R00235; MetaNetX MNXR95413

16. pyruvate dehydrogenase (dihydrolipoamide) reversible (PDHbr), EC 2.3.1.12
   S-Acetyldihydrolipoamide + Coenzyme A ⇌ Acetyl-CoA + dihydrolipoamide  (cytosol)
   Genes: HMPREF9682_RS02555
   MetaNetX MNXR55828

17. pyruvate dehydrogenase (dihydrolipoamide dehydrogenase) (PDHc), EC 1.8.1.4
   dihydrolipoamide + Nicotinamide adenine dinucleotide → proton + lipoamide + Nicotinamide adenine dinucleotide - reduced  (cytosol)
   Genes: HMPREF9682_RS02560 or HMPREF9682_RS02440
   MetaNetX MNXR55548

18. alcohol dehydrogenase (ethanol) (ALCD2x), EC 1.1.1.1, 1.1.1.71
   Ethanol + Nicotinamide adenine dinucleotide ⇌ Acetaldehyde + proton + Nicotinamide adenine dinucleotide - reduced  (cytosol)
   Genes: HMPREF9682_RS08100 or HMPREF9682_RS08100
   Rhea 25293; KEGG R00754; MetaNetX MNXR95725

19. 6-phospho-beta-glucosidase (BGLA1), EC 3.2.1.86
   6-Phospho-beta-D-glucosyl-(1,4)-D-glucose + Water → D-Glucose 6-phosphate + D-glucose  (cytosol)
   Genes: (WP_003070872.1 or WP_003070873.1 or HMPREF9682_RS07360 or HMPREF9682_RS07275 or WP_003070907.1 or HMPREF9682_RS07280 or WP_003070536.1) or (HMPREF9682_RS07275 or HMPREF9682_RS07360 or WP_003070872.1 or WP_003070873.1 or WP_003070536.1 or WP_003070907.1 or HMPREF9682_RS07280)
   MetaNetX MNXR93692

20. aldose 1-epimerase (glucose), reversible (GALM1r), EC 5.1.3.3
   beta D-glucose ⇌ D-glucose  (cytosol)
   Genes: WP_003070204.1 or HMPREF9682_RS08165
   MetaNetX MNXR93728

21. Hexokinase (D-Glucose:ATP) (HEX1), EC 2.7.1.1, 2.7.1.2
   ATP + D-glucose → ADP + D-Glucose 6-phosphate + proton  (cytosol)
   Genes: WP_003068914.1 or HMPREF9682_RS02155
   Rhea 17828; KEGG R00299; MetaNetX MNXR100612

22. Enolase (ENO), EC 4.2.1.11
   D-Glycerate 2-phosphate ⇌ Water + Phosphoenolpyruvate  (cytosol)
   Genes: 857292.4.492_3.peg
   Rhea 10167; KEGG R00658; MetaNetX MNXR97932

23. Pyruvate Kinase (PYK), EC 2.7.1.40
   ADP + proton + Phosphoenolpyruvate → ATP + Pyruvate  (cytosol)
   Genes: 857292.4.837_36.peg
   Rhea 18160; KEGG R00200; MetaNetX MNXR103371

24. L-Lactate Dehydrogenase (LDH_L), EC 1.1.1.27
   L-lactate + Nicotinamide adenine dinucleotide ⇌ proton + Nicotinamide adenine dinucleotide - reduced + Pyruvate  (cytosol)
   Genes: (HMPREF9682_RS02425 or WP_003069027.1) or (HMPREF9682_RS02425 or WP_003069027.1)
   Rhea 23447; KEGG R00703; MetaNetX MNXR101040

25. Pyruvate,phosphate dikinase. (PPDK), EC 2.7.9.1
   ATP + hydrogenphosphate + Pyruvate → AMP + proton + Phosphoenolpyruvate + Diphosphate  (cytosol)
   Genes: WP_003068793.1 or HMPREF9682_RS01870
   MetaNetX MNXR4389

26. fructose-1-phosphate kinase (FRUK), EC 2.7.1.56
   ATP + D-Fructose 1-phosphate → ADP + D-Fructose 1,6-bisphosphate + proton  (cytosol)
   Genes: ((WP_003068606.1 or HMPREF9682_RS01355 or HMPREF9682_RS00860) and (HMPREF9682_RS04135 or WP_003069717.1)) or (HMPREF9682_RS03415 or WP_003069447.1)
   MetaNetX MNXR2301

27. glucose-1-phosphate adenylyltransferase (GLGC), EC 2.7.7.27
   ATP + D-Glucose 1-phosphate + proton → ADP alpha-D-glucoside(2-) + Diphosphate  (cytosol)
   Genes: HMPREF9682_RS04265 and (HMPREF9682_RS04270 or WP_003025294.1)
   MetaNetX MNXR33815

28. ATPD-glucose 6-phosphotransferase (HEXb), EC 2.7.1.1
   ATP + beta D-glucose → ADP + beta-D-glucose 6-phosphate + proton  (cytosol)
   Genes: HMPREF9682_RS02155 or WP_003068914.1
   MetaNetX MNXR5673

29. Phosphofructokinase (PFK_2), EC 2.7.1.11
   ATP + D-Tagatose 6-phosphate → ADP + proton + D-Tagatose 1,6-biphosphate  (cytosol)
   Genes: ((HMPREF9682_RS04135 or WP_003069717.1) and (HMPREF9682_RS01355 or HMPREF9682_RS00860 or WP_003068606.1)) or HMPREF9682_RS03985 or HMPREF9682_RS06730 or (WP_003069447.1 or HMPREF9682_RS03415)
   MetaNetX MNXR4173

30. Phosphoglycerate Mutase (PGM), EC 5.4.2.1, 5.4.2.11, 5.4.2.12
   D-Glycerate 2-phosphate ⇌ 3-Phospho-D-glycerate  (cytosol)
   Genes: 857292.4.847_33.peg or 857292.4.98_33.peg
   Rhea 15904; KEGG R01518; MetaNetX MNXR102547

Genes: WP_003070536.1, WP_003070907.1, HMPREF9682_RS07280, HMPREF9682_RS07360, HMPREF9682_RS07275, WP_003070872.1, WP_003070873.1, HMPREF9682_RS08100, 857292.4.492_3.peg, 857292.4.1172_5.peg, 857292.4.404_9.peg, WP_003068606.1, HMPREF9682_RS01355, HMPREF9682_RS00860, HMPREF9682_RS04135, WP_003069717.1, HMPREF9682_RS03415, WP_003069447.1, WP_003071028.1, HMPREF9682_RS07770, WP_003070204.1, HMPREF9682_RS08165, 857292.4.1591_11.peg, HMPREF9682_RS04265, HMPREF9682_RS04270, WP_003025294.1, WP_003068914.1, HMPREF9682_RS02155, HMPREF9682_RS02425, WP_003069027.1, HMPREF9682_RS02555, HMPREF9682_RS02560, HMPREF9682_RS02440, 857292.4.838_22.peg, HMPREF9682_RS03985, HMPREF9682_RS06730, 857292.4.1613_27.peg, 857292.4.1465_30.peg, 857292.4.847_33.peg, 857292.4.98_33.peg, WP_003069722.1, HMPREF9682_RS03525, WP_003069478.1, WP_003068793.1, HMPREF9682_RS01870, 857292.4.837_36.peg, 857292.4.1910_45.peg, 857292.4.256_45.peg